Organism: Saccharomyces cerevisiae
Category: Metabolic

Description
The biosynthesis of cardiolipin (CL) begins in the endoplasmic reticulum. Glycerone phosphate interacts with an NADPH resulting in the release of NADP and glycerol 3-phosphate. Glycerol 3-phosphate reacts with glycerol-3-phosphate O-acyltransferase resulting in the release of 1-acyl-sn-glycerol 3-phosphate (lysophosphatidic acid or LysoPA). The resulting compound reacts with an acyl-CoA via lysophosphatidate acyltransferase, resulting in the release of a phosphatidic acid (PA or 1,2-diacyl-sn-glycerol 3-phosphate). Phosphatidic acid is transported to the mitochondrial outer membrane. Once in, it gets transported into the mitochondrial inner membrane. The phosphatidic acid reacts with cytidine triphosphate through a phosphatidate cytidyltransferase resulting in the release of a CDP-diacylglycerol (CDP-DG). The resulting compound reacts with a glycerol 3-phosphate through a CDP-diacylglycerol-glycerol-3-phosphate 3-phosphatidyltransferase resulting in the release of cytidine monophosphate and phosphatidylglycerophosphate (PGP). PGP reacts with phosphatidylglycerophosphatase GEP4 resulting in the release of phosphatidylglycerol (PG). PG reacts with a CDP-DG through a cardiolipin synthase resulting in the release of CL and cytidine monophosphate. Cardiolipin remodelling begins with the removal of an acyl chain to form 1-monolysocardiolipin (1-MLCL) via the lipase Cld1p. This is followed by the enzyme Taz1p transferring an acyl chain from a phospholipid (e.g. phosphatidylcholine) to reform cardiolipin.

Reactions and transport
1. Hydrogen Ion + Glycerone phosphate + NADPH => NADP + Glycerol 3-phosphate
2. (2E)-Hexadecenoyl-CoA + Glycerol 3-phosphate => Coenzyme A + 1-palmitoylglycerol 3-phosphate; catalyst: Glycerol-3-phosphate O-acyltransferase (GPT2, SCT1)
3. Palmityl-CoA + 1-palmitoylglycerol 3-phosphate => Coenzyme A + PA(14:1(9Z)/14:1(9Z)); catalyst: oleoyl-CoA: lysophosphatidate acyltransferase (LOA1, ALE1, TGL4, SLC1, TGL5)
4. Transport: PA(14:1(9Z)/14:1(9Z)) [Mitochondrial Outer Membrane] => PA(14:1(9Z)/14:1(9Z)) [Inner Membrane]; transporter: Ups1/Mdm35p heterodimer (UPS1, MDM35)
5. Transport: PA(14:1(9Z)/14:1(9Z)) [Endoplasmic Reticulum] => PA(14:1(9Z)/14:1(9Z)) [Mitochondrial Outer Membrane]; transporter: ERMES COMPLEX (MMM1, MDM12, MDM10, MDM34)
6. Cytidine triphosphate + Hydrogen Ion + PA(14:1(9Z)/14:1(9Z)) => CDP-DG(14:1(9Z)/14:1(9Z)) + Pyrophosphate; catalyst: Phosphatidate cytidylyltransferase (CDS1, TAM41); EC 2.7.7.41
7. CDP-DG(14:1(9Z)/14:1(9Z)) + Glycerol 3-phosphate => Cytidine monophosphate + PGP(16:0/16:0) + Hydrogen Ion; catalyst: CDP-diacylglycerol--glycerol-3-phosphate 3-phosphatidyltransferase (PGS1); EC 2.7.8.5
8. Water + PGP(16:0/16:0) => PG(16:0/16:0) + Phosphate; catalyst: Phosphatidylglycerophosphatase GEP4, mitochondrial (GEP4); EC 3.1.3.27
9. CDP-DG(18:1(9Z)/20:1(13Z)) + PG(16:0/16:0) => Cytidine monophosphate + CL(14:1(9Z)/14:1(9Z)/18:1(9Z)/20:1(13Z)) + Hydrogen Ion; catalyst: Cardiolipin synthase (CMP-forming) (CRD1); EC 2.7.8.41
10. CL(14:1(9Z)/14:1(9Z)/18:1(9Z)/20:1(13Z)) => CL(14:1(9Z)/14:1(9Z)/18:1(9Z)/20:1(13Z)) (the change is not specified)
11. CL(14:1(9Z)/14:1(9Z)/18:1(9Z)/20:1(13Z)) => 1-MLCL(0:0/16:0/16:0/16:0); catalyst: lipase Cldp1 (CENPK1137D_3078)
12. 1-MLCL(0:0/16:0/16:0/16:0) => 2-MLCL(16:0/16:0/16:0/0:0)
13. 2-MLCL(16:0/16:0/16:0/0:0) => 2-MLCL(16:0/16:0/16:0/0:0) (the change is not specified)
14. 2-MLCL(16:0/16:0/16:0/0:0) => CL(14:1(9Z)/14:1(9Z)/18:1(9Z)/20:1(13Z)); catalyst: transacylase Taz1p (CENPK1137D_1833)

Proteins
Glycerol-3-phosphate O-acyltransferase 2 (GPT2, P36148); Glycerol-3-phosphate O-acyltransferase 1 (SCT1, P32784); acyl-CoA:lyso-phospholipid acyltransferase (ALE1, Q08548); Probable 1-acyl-sn-glycerol-3-phosphate acyltransferase (SLC1, P33333); Lipase 4 (TGL4, P36165); Lysophosphatidic acid:oleoyl-CoA acyltransferase 1 (LOA1, Q06508); Lipase 5 (TGL5, Q12043); CDP-diacylglycerol--glycerol-3-phosphate 3-phosphatidyltransferase (PGS1, P25578); Phosphatidate cytidylyltransferase, mitochondrial (TAM41, P53230); Phosphatidylglycerophosphatase GEP4, mitochondrial (GEP4, P38812); Protein UPS1, mitochondrial (UPS1, Q05776); Mitochondrial distribution and morphology protein 34 (MDM34, P53083); Phosphatidate cytidylyltransferase (CDS1, P38221); Mitochondrial distribution and morphology protein 35 (MDM35, O60200); Maintenance of mitochondrial morphology protein 1 (MMM1, P41800); Mitochondrial distribution and morphology protein 10 (MDM10, P18409); Mitochondrial distribution and morphology protein 12 (MDM12, Q92328); Cardiolipin synthase (CMP-forming) (CRD1, Q07560); lipase Cldp1 (CENPK1137D_3078, N1P9W4); transacylase Taz1p (CENPK1137D_1833, N1NWI7)

Metabolites
(2E)-Hexadecenoyl-CoA; 1-MLCL(0:0/16:0/16:0/16:0); 1-palmitoylglycerol 3-phosphate; 2-MLCL(16:0/16:0/16:0/0:0); CDP-DG(14:1(9Z)/14:1(9Z)); CDP-DG(18:1(9Z)/20:1(13Z)); CL(14:1(9Z)/14:1(9Z)/18:1(9Z)/20:1(13Z)); Coenzyme A; Cytidine monophosphate; Cytidine triphosphate; Glycerol 3-phosphate; Glycerone phosphate; Hydrogen Ion; NADP; NADPH; PA(14:1(9Z)/14:1(9Z)); PG(16:0/16:0); PGP(16:0/16:0); Palmityl-CoA; Phosphate; Pyrophosphate; Water

Pathway: Cardiolipin Biosynthesis CL(14:1(9Z)/14:1(9Z)/18:1(9Z)/20:1(13Z)) (SMP0009815, PW010673)